One subsystem of AH_model (Danielmoraisg/Master-degree), a genome-scale metabolic model of an organism or community that the file does not name: 8 reactions and 3 genes.

- C04405_(2S,3S)-3-Hydroxy-2-methylbutanoyl-CoA + C00003_NAD+ ⇌ C03344_2-Methylacetoacetyl-CoA + C00004_NADH + C00080_H+ in the cytoplasmic. R04203 C3 ((2S,3S)-3-Hydroxy-2-methylbutanoyl-CoA+NAD+<=>2-Methylacetoacetyl-CoA+NADH+H+) (EC 1.1.1.178, 1.1.1.35), encoded by FOX2_KLULA_KLLA0E13817g or IFA38_KLLA0B09812g.
- C00630_2-Methylpropanoyl-CoA + C00003_NAD+ ⇌ C03460_2-Methylprop-2-enoyl-CoA + C00004_NADH + C00080_H+ in the cytoplasmic. R02661 C3 (2-Methylpropanoyl-CoA+Acceptor<=>2-Methylprop-2-enoyl-CoA+Reducedacceptor) (EC 1.3.8.1, 1.3.8.7, 1.3.99.12), encoded by ACAD11_KLULA_KLLA0E15181g.
- C15980_(S)-2-Methylbutanoyl-CoA + C00003_NAD+ ⇌ C03345_2-Methylbut-2-enoyl-CoA + C00004_NADH + C00080_H+ in the cytoplasmic. R03172 C3 ((S)-2-Methylbutanoyl-CoA+Acceptor<=>2-Methylbut-2-enoyl-CoA+Reducedacceptor) (EC 1.3.8.1, 1.3.8.7, 1.3.99.12), encoded by ACAD11_KLULA_KLLA0E15181g.
- C06001_(S)-3-Hydroxyisobutyrate + C00003_NAD+ ⇌ C06002_(S)-Methylmalonate semialdehyde + C00004_NADH + C00080_H+ in the cytoplasmic. R05066 C3 ((S)-3-Hydroxyisobutyrate+NAD+<=>(S)-Methylmalonatesemialdehyde+NADH+H+) (EC 1.1.1.31, 1.1.1.35), encoded by FOX2_KLULA_KLLA0E13817g or IFA38_KLLA0B09812g.
- C04405_(2S,3S)-3-Hydroxy-2-methylbutanoyl-CoA ⇌ C03345_2-Methylbut-2-enoyl-CoA + C00001 in the cytoplasmic. R04204 C3 ((2S,3S)-3-Hydroxy-2-methylbutanoyl-CoA<=>2-Methylbut-2-enoyl-CoA+H2O) (EC 4.2.1.17), encoded by FOX2_KLULA_KLLA0E13817g.
- C05998_3-Hydroxyisovaleryl-CoA ⇌ C00001 + C03069_3-Methylcrotonyl-CoA in the cytoplasmic. R04137 C3 (3-Hydroxyisovaleryl-CoA<=>3-Methylcrotonyl-CoA+H2O) (EC 4.2.1.17), encoded by FOX2_KLULA_KLLA0E13817g.
- C03460_2-Methylprop-2-enoyl-CoA + C00001 ⇌ C06000_(S)-3-Hydroxyisobutyryl-CoA in the cytoplasmic. R04224 C3 (2-Methylprop-2-enoyl-CoA+H2O<=>(S)-3-Hydroxyisobutyryl-CoA) (EC 4.2.1.17), encoded by FOX2_KLULA_KLLA0E13817g.
- C00016_FAD + C02939_3-Methylbutanoyl-CoA ⇌ C03069_3-Methylcrotonyl-CoA + C01352_FADH2 in the cytoplasmic. R04095 C3 (3-Methylbutanoyl-CoA+FAD<=>3-Methylcrotonyl-CoA+FADH2) (EC 1.3.8.4, 1.3.8.7), encoded by ACAD11_KLULA_KLLA0E15181g.

Genes: FOX2_KLULA_KLLA0E13817g, IFA38_KLLA0B09812g, ACAD11_KLULA_KLLA0E15181g

Subsystem: Valine, leucine and isoleucine degradation